Cardiolipin Biosynthesis CL(i-12:0/i-20:0/i-16:0/a-21:0) (SMP0053830, PW054738)

Organism: Homo sapiens
Category: Disease

Description
Cardiolipin (CL) is an important component of the inner mitochondrial membrane where it constitutes about 20% of the total lipid composition. It is essential for the optimal function of numerous enzymes that are involved in mitochondrial energy metabolism. (Wikipedia) Cardiolipin biosynthesis occurs mainly in the mitochondria, but there also exists an alternative synthesis route for CDP-diacylglycerol that takes place in the endoplasmic reticulum. This second route may supplement this pathway. All membrane-localized enzymes are coloured dark green in the image. First, dihydroxyacetone phosphate (or glycerone phosphate) from glycolysis is used by the cytosolic enzyme glycerol-3-phosphate dehydrogenase [NAD(+)] to synthesize sn-glycerol 3-phosphate. Second, the mitochondrial outer membrane enzyme glycerol-3-phosphate acyltransferase esterifies an acyl-group to the sn-1 position of sn-glycerol 3-phosphate to form 1-acyl-sn-glycerol 3-phosphate (lysophosphatidic acid or LPA). Third, the enzyme 1-acyl-sn-glycerol-3-phosphate acyltransferase converts LPA into phosphatidic acid (PA or 1,2-diacyl-sn-glycerol 3-phosphate) by esterifying an acyl-group to the sn-2 position of the glycerol backbone. PA is then transferred to the inner mitochondrial membrane to continue cardiolipin synthesis. Fourth, magnesium-dependent phosphatidate cytidylyltransferase catalyzes the conversion of PA into CDP-diacylglycerol. Fifth, CDP-diacylglycerol--glycerol-3-phosphate 3-phosphatidyltransferase synthesizes phosphatidylglycerophosphate (PGP). Sixth, phosphatidylglycerophosphatase and protein-tyrosine phosphatase dephosphorylates PGP to form phosphatidylglycerol (PG). Last, cardiolipin synthase catalyzes the synthesis of cardiolipin by transferring a phosphatidyl group from a second CDP-diacylglycerol to PG. It requires a divalent metal cation cofactor. Newly synthesized cardiolipins undergo remodeling, a process carried out by the enzyme tafazzin. A mutated tafazzin gene disrupts this post-synthetic remodeling and causes Barth syndrome (BTHS), an X-linked human disease (PMID: 16973164). BTHS patients seem to lack acyl specificity and consequently, many potential cardiolipin species can exist (PMID: 16226238).

Proteins
Phosphatidate cytidylyltransferase 2 (CDS2, O95674); Cardiolipin synthase (CRLS1, Q9UJA2); CDP-diacylglycerol--glycerol-3-phosphate 3-phosphatidyltransferase, mitochondrial (PGS1, Q32NB8); Glycerol-3-phosphate acyltransferase 1, mitochondrial (GPAM, Q9HCL2); Glycerol-3-phosphate dehydrogenase [NAD(+)], cytoplasmic (GPD1, P21695); Phosphatidylglycerophosphatase and protein-tyrosine phosphatase 1 (PTPMT1, Q8WUK0); 1-acyl-sn-glycerol-3-phosphate acyltransferase epsilon (AGPAT5, Q9NUQ2)

Metabolites
CDP-DG(i-12:0/i-20:0); CDP-DG(i-16:0/a-21:0); CL(i-12:0/i-20:0/i-16:0/a-21:0); Coenzyme A; Cytidine monophosphate; Cytidine triphosphate; Dihydroxyacetone phosphate; Glycerol 3-phosphate; Hydrogen Ion; Isododecanoyl-CoA; Isoeicosanoyl-CoA; LPA(i-12:0/0:0); NAD; NADH; PA(i-12:0/i-20:0); PG(i-12:0/i-20:0); PGP(i-12:0/i-20:0); Phosphate; Pyrophosphate; Water

Steps
1. NADH + Dihydroxyacetone phosphate + Hydrogen Ion => NAD + Glycerol 3-phosphate; catalyst: Glycerol-3-phosphate dehydrogenase [NAD(+)], cytoplasmic (GPD1)
2. Isododecanoyl-CoA + Glycerol 3-phosphate => Coenzyme A + LPA(i-12:0/0:0); catalyst: Glycerol-3-phosphate acyltransferase 1, mitochondrial (GPAM)
3. LPA(i-12:0/0:0) + Isoeicosanoyl-CoA => Coenzyme A + PA(i-12:0/i-20:0); catalyst: 1-acyl-sn-glycerol-3-phosphate acyltransferase epsilon (AGPAT5)
4. Cytidine triphosphate + PA(i-12:0/i-20:0) => CDP-DG(i-12:0/i-20:0) + Pyrophosphate; catalyst: Phosphatidate cytidylyltransferase 2 (CDS2); EC 2.7.7.41
5. CDP-DG(i-12:0/i-20:0) + Glycerol 3-phosphate => Cytidine monophosphate + PGP(i-12:0/i-20:0); catalyst: CDP-diacylglycerol--glycerol-3-phosphate 3-phosphatidyltransferase, mitochondrial (PGS1); EC 2.7.8.5
6. Water + PGP(i-12:0/i-20:0) => Phosphate + PG(i-12:0/i-20:0); catalyst: Phosphatidylglycerophosphatase and protein-tyrosine phosphatase 1 (PTPMT1)
7. CDP-DG(i-16:0/a-21:0) + PG(i-12:0/i-20:0) => Cytidine monophosphate + CL(i-12:0/i-20:0/i-16:0/a-21:0); catalyst: Cardiolipin synthase (CRLS1)

Linked pathways
Glycolysis via Dihydroxyacetone phosphate

References
PMID 16678169, PMID 21173190, PMID 22409430, PMID 18238778, PMID 16460752, PMID 24549054, PMID 7772607, PMID 14702039, PMID 17974005